A KEGG organism pathway
Organism: Cupriavidus sp. Agwp_2 (Prokaryotes > Bacteria > Betaproteobacteria > Cupriavidus)
Genes are placed on KEGG's reference pathway by orthology. The organism may not use every step.

Genes:
  LPA45_04760: NADH-quinone oxidoreductase subunit
  LPA45_04765: NADH-quinone oxidoreductase subunit
  LPA45_04770: NADH-quinone oxidoreductase subunit

The pathway described above: Oxidative phosphorylation - Cupriavidus sp. Agwp_2
KEGG pathway cupa00190
Class: Metabolism > Energy metabolism

Modules complete in this genome:
  Cytochrome c oxidase, cbb3-type (M00156)
  NADH:quinone oxidoreductase, prokaryotes (M00144)
  Succinate dehydrogenase, prokaryotes (M00149)
  Cytochrome bc1 complex respiratory unit (M00151)
  Cytochrome c oxidase, prokaryotes (M00155)
  Cytochrome o ubiquinol oxidase (M00417)
  F-type ATPase, prokaryotes and chloroplasts (M00157)
